A KEGG organism pathway
Organism: Thauera aminoaromatica (Prokaryotes > Bacteria > Betaproteobacteria > Thauera)
The steps and any description are KEGG's general ones. This genome's genes are matched to them by orthology.

[Reaction sequence 1]
Step 1: Catechol => 2-Hydroxymuconate semialdehyde. Catechol + Oxygen <=> 2-Hydroxymuconate semialdehyde (R00816, EC 1.13.11.2). Catalysed by catechol 2,3-dioxygenase: Tmz1t_3093, Tmz1t_3109.
Step 2: 2-Hydroxymuconate semialdehyde => 2-Hydroxymuconate. 2-Hydroxymuconate semialdehyde + NAD+ + H2O <=> 2-Hydroxymuconate + NADH + H+ (R02762, EC 1.2.1.85). Catalysed by aminomuconate-semialdehyde/2-hydroxymuconate-6-semialdehyde dehydrogenase: Tmz1t_3092.
Step 3: 2-Hydroxymuconate <=> gamma-Oxalocrotonate (R03966, EC 5.3.2.6). Catalysed by 4-oxalocrotonate tautomerase: Tmz1t_3104.
Step 4: gamma-Oxalocrotonate => 2-Hydroxy-2,4-pentadienoate. gamma-Oxalocrotonate <=> 2-Hydroxy-2,4-pentadienoate + CO2 (R02602, EC 4.1.1.77). Catalysed by 2-oxo-3-hexenedioate decarboxylase: Tmz1t_3090.
* Alternative to steps 2-4: 2-Hydroxymuconate semialdehyde => 2-Hydroxy-2,4-pentadienoate. 2-Hydroxy-2,4-pentadienoate + Formate <=> 2-Hydroxymuconate semialdehyde + H2O (R02604, EC 3.7.1.9). Catalysed by 2-hydroxymuconate-semialdehyde hydrolase: Tmz1t_3110.
Step 5: 2-Hydroxy-2,4-pentadienoate => 4-Hydroxy-2-oxopentanoate. 2-Hydroxy-2,4-pentadienoate + H2O <=> 4-Hydroxy-2-oxopentanoate (R02601, EC 4.2.1.80). Catalysed by 2-oxopent-4-enoate/cis-2-oxohex-4-enoate hydratase: Tmz1t_2077, Tmz1t_3091.
Step 6: 4-Hydroxy-2-oxopentanoate => Pyruvate + Acetaldehyde. Acetaldehyde + Pyruvate <=> 4-Hydroxy-2-oxopentanoate (R00750, EC 4.1.3.39). Catalysed by 4-hydroxy-2-oxovalerate/4-hydroxy-2-oxohexanoate aldolase: Tmz1t_2079, Tmz1t_3105.
Step 7: Acetaldehyde => Acetyl-CoA. Acetaldehyde + CoA + NAD+ <=> Acetyl-CoA + NADH + H+ (R00228, EC 1.2.1.10). Catalysed by acetaldehyde/propanal dehydrogenase: Tmz1t_2078, Tmz1t_3106.
Step 8: New starting compound: 4-Methylcatechol => 2-Hydroxy-5-methyl-cis,cis-muconic semialdehyde. 4-Methylcatechol + Oxygen <=> 2-Hydroxy-5-methyl-cis,cis-muconic semialdehyde (R05295, EC 1.13.11.2). Catalysed by catechol 2,3-dioxygenase: Tmz1t_3093, Tmz1t_3109.
Step 9: 2-Hydroxy-5-methyl-cis,cis-muconic semialdehyde => 2-Hydroxy-5-methyl-cis,cis-muconate. 2-Hydroxy-5-methyl-cis,cis-muconic semialdehyde + NAD+ + H2O <=> 2-Hydroxy-5-methyl-cis,cis-muconate + NADH + H+ (R05353, EC 1.2.1.85). Catalysed by aminomuconate-semialdehyde/2-hydroxymuconate-6-semialdehyde dehydrogenase: Tmz1t_3092.
Step 10: 2-Hydroxy-5-methyl-cis,cis-muconate <=> 2-Oxo-5-methyl-cis-muconate (R05389, EC 5.3.2.6). Catalysed by 4-oxalocrotonate tautomerase: Tmz1t_3104.
Step 11: 2-Oxo-5-methyl-cis-muconate => 2-Hydroxy-cis-hex-2,4-dienoate. 2-Oxo-5-methyl-cis-muconate <=> 2-Hydroxy-cis-hex-2,4-dienoate + CO2 (R05374, EC 4.1.1.77). Catalysed by 2-oxo-3-hexenedioate decarboxylase: Tmz1t_3090.
* Alternative to steps 9-11: 2-Hydroxy-5-methyl-cis,cis-muconic semialdehyde => 2-Hydroxy-cis-hex-2,4-dienoate. 2-Hydroxy-5-methyl-cis,cis-muconic semialdehyde + H2O <=> Formate + 2-Hydroxy-cis-hex-2,4-dienoate (R05865, EC 3.7.1.9). Catalysed by 2-hydroxymuconate-semialdehyde hydrolase: Tmz1t_3110.
Step 12: 2-Hydroxy-cis-hex-2,4-dienoate => 4-Hydroxy-2-oxohexanoic acid. 2-Hydroxy-cis-hex-2,4-dienoate + H2O <=> 4-Hydroxy-2-oxohexanoic acid (R05864, EC 4.2.1.132). Catalysed by 2-oxopent-4-enoate/cis-2-oxohex-4-enoate hydratase: Tmz1t_2077, Tmz1t_3091.
Step 13: 4-Hydroxy-2-oxohexanoic acid => Pyruvate + Propanal. Propanal + Pyruvate <=> 4-Hydroxy-2-oxohexanoic acid (R05298, EC 4.1.3.43). Catalysed by 4-hydroxy-2-oxovalerate/4-hydroxy-2-oxohexanoate aldolase: Tmz1t_2079, Tmz1t_3105.
Step 14: Propanal => Propanoyl-CoA. Propanal + NAD+ + CoA <=> Propanoyl-CoA + NADH + H+ (R09097, EC 1.2.1.87). Catalysed by acetaldehyde/propanal dehydrogenase: Tmz1t_2078, Tmz1t_3106.

[Reaction sequence 2]
Step 1: Benzoate => (1R,6S)-1,6-Dihydroxycyclohexa-2,4-diene-1-carboxylate. Benzoate + NADH + H+ + Oxygen <=> (1R,6S)-1,6-Dihydroxycyclohexa-2,4-diene-1-carboxylate + NAD+ (R05621, EC 1.14.12.10). Catalysed by benzoate/toluate 1,2-dioxygenase subunit alpha: Tmz1t_3096; benzoate/toluate 1,2-dioxygenase subunit beta: Tmz1t_3097; benzoate/toluate 1,2-dioxygenase reductase component: Tmz1t_3098.
Step 2: (1R,6S)-1,6-Dihydroxycyclohexa-2,4-diene-1-carboxylate => Catechol. (1R,6S)-1,6-Dihydroxycyclohexa-2,4-diene-1-carboxylate + NAD+ <=> Catechol + NADH + CO2 + H+ (R00813, EC 1.3.1.25). Catalysed by dihydroxycyclohexadiene carboxylate dehydrogenase: Tmz1t_3099.
Step 3: New starting compound: Toluate => cis-1,2-Dihydroxy-4-methylcyclohexa-3,5-diene-1-carboxylate. Toluate + Oxygen + NADH + H+ <=> cis-1,2-Dihydroxy-4-methylcyclohexa-3,5-diene-1-carboxylate + NAD+ (R05290, EC 1.14.12.-). Catalysed by benzoate/toluate 1,2-dioxygenase subunit alpha: Tmz1t_3096; benzoate/toluate 1,2-dioxygenase subunit beta: Tmz1t_3097; benzoate/toluate 1,2-dioxygenase reductase component: Tmz1t_3098.
Step 4: cis-1,2-Dihydroxy-4-methylcyclohexa-3,5-diene-1-carboxylate => 4-Methylcatechol. cis-1,2-Dihydroxy-4-methylcyclohexa-3,5-diene-1-carboxylate + NAD+ <=> 4-Methylcatechol + CO2 + NADH + H+ (R05292, EC 1.3.1.67). Catalysed by dihydroxycyclohexadiene carboxylate dehydrogenase: Tmz1t_3099.
Step 5: New starting compound: o-Toluate => 1,2-Dihydroxy-6-methylcyclohexa-3,5-dienecarboxylate. o-Toluate + Oxygen + NADH + H+ <=> 1,2-Dihydroxy-6-methylcyclohexa-3,5-dienecarboxylate + NAD+ (R05428, EC 1.14.12.-). Catalysed by benzoate/toluate 1,2-dioxygenase subunit alpha: Tmz1t_3096; benzoate/toluate 1,2-dioxygenase subunit beta: Tmz1t_3097; benzoate/toluate 1,2-dioxygenase reductase component: Tmz1t_3098.
Step 6: 1,2-Dihydroxy-6-methylcyclohexa-3,5-dienecarboxylate => 2,3-Dihydroxytoluene. 1,2-Dihydroxy-6-methylcyclohexa-3,5-dienecarboxylate + NAD+ <=> 2,3-Dihydroxytoluene + NADH + CO2 + H+ (R05314, EC 1.3.1.68). Catalysed by dihydroxycyclohexadiene carboxylate dehydrogenase: Tmz1t_3099.
Step 7: New starting compound: m-Methylbenzoate => 1,6-Dihydroxy-5-methylcyclohexa-2,4-dienecarboxylate. m-Methylbenzoate + NADH + Oxygen + H+ <=> 1,6-Dihydroxy-5-methylcyclohexa-2,4-dienecarboxylate + NAD+ (R05665, EC 1.14.12.-). Catalysed by benzoate/toluate 1,2-dioxygenase subunit alpha: Tmz1t_3096; benzoate/toluate 1,2-dioxygenase subunit beta: Tmz1t_3097; benzoate/toluate 1,2-dioxygenase reductase component: Tmz1t_3098.
Step 8: 1,6-Dihydroxy-5-methylcyclohexa-2,4-dienecarboxylate => 2,3-Dihydroxytoluene. 1,6-Dihydroxy-5-methylcyclohexa-2,4-dienecarboxylate + NAD+ <=> 2,3-Dihydroxytoluene + CO2 + NADH + H+ (R05309, EC 1.3.1.-). Catalysed by dihydroxycyclohexadiene carboxylate dehydrogenase: Tmz1t_3099.

[Reaction sequence 3]
Step 1: Benzoyl-CoA => Cyclohexa-1,5-diene-1-carbonyl-CoA. Benzoyl-CoA + Reduced ferredoxin + 2 ATP + 2 H2O <=> Cyclohexa-1,5-diene-1-carbonyl-CoA + Oxidized ferredoxin + 2 Orthophosphate + 2 ADP (R02451, EC 1.3.7.8). Catalysed by benzoyl-CoA reductase subunit C: Tmz1t_2951; benzoyl-CoA reductase subunit B: Tmz1t_2950; benzoyl-CoA reductase subunit A: Tmz1t_2949; benzoyl-CoA reductase subunit D: Tmz1t_2948.
Step 2: Cyclohexa-1,5-diene-1-carbonyl-CoA => 6-Hydroxycyclohex-1-ene-1-carbonyl-CoA. Cyclohexa-1,5-diene-1-carbonyl-CoA + H2O <=> 6-Hydroxycyclohex-1-ene-1-carbonyl-CoA (R05597, EC 4.2.1.100). Catalysed by cyclohexa-1,5-dienecarbonyl-CoA hydratase: Tmz1t_2952.
Step 3: 6-Hydroxycyclohex-1-ene-1-carbonyl-CoA => 6-Oxocyclohex-1-ene-1-carbonyl-CoA. 6-Hydroxycyclohex-1-ene-1-carbonyl-CoA + NAD+ <=> 6-Oxocyclohex-1-ene-1-carbonyl-CoA + NADH + H+ (R05581, EC 1.1.1.368). Catalysed by 6-hydroxycyclohex-1-ene-1-carbonyl-CoA dehydrogenase: Tmz1t_2954, Tmz1t_4042.
Step 4: 6-Oxocyclohex-1-ene-1-carbonyl-CoA => 3-Hydroxypimeloyl-CoA. 6-Oxocyclohex-1-ene-1-carbonyl-CoA + 2 H2O <=> 3-Hydroxypimeloyl-CoA (R05594, EC 3.7.1.21). Catalysed by 6-oxocyclohex-1-ene-carbonyl-CoA hydrolase: Tmz1t_2953.

[Reaction sequence 4]
Step 1: Benzene => Phenol. Benzene + Oxygen + NADH + H+ <=> Phenol + NAD+ + H2O (R10042, EC 1.14.13.244). Catalysed by phenol/toluene 2-monooxygenase (NADH) P3/A3: Tmz1t_3113; phenol/toluene 2-monooxygenase (NADH) P1/A1: Tmz1t_3115; phenol/toluene 2-monooxygenase (NADH) P2/A2: Tmz1t_3114; phenol/toluene 2-monooxygenase (NADH) P4/A4: Tmz1t_3112; phenol/toluene 2-monooxygenase (NADH) P5/A5: Tmz1t_3111; phenol/toluene 2-monooxygenase (NADH) P0/A0: Tmz1t_3116.
Step 2: Phenol => Catechol. Phenol + Oxygen + NADH + H+ <=> Catechol + NAD+ + H2O (R10043, EC 1.14.13.244). Catalysed by phenol/toluene 2-monooxygenase (NADH) P3/A3: Tmz1t_3113; phenol/toluene 2-monooxygenase (NADH) P1/A1: Tmz1t_3115; phenol/toluene 2-monooxygenase (NADH) P2/A2: Tmz1t_3114; phenol/toluene 2-monooxygenase (NADH) P4/A4: Tmz1t_3112; phenol/toluene 2-monooxygenase (NADH) P5/A5: Tmz1t_3111; phenol/toluene 2-monooxygenase (NADH) P0/A0: Tmz1t_3116.

[Further reactions]
* trans-3-Hydroxycinnamate => trans-2,3-Dihydroxycinnamate. trans-3-Hydroxycinnamate + Oxygen + NADH + H+ <=> trans-2,3-Dihydroxycinnamate + H2O + NAD+ (R06787, EC 1.14.13.127). Catalysed by 3-(3-hydroxy-phenyl)propionate hydroxylase: Tmz1t_0850.
* p-Tolualdehyde => Toluate. p-Tolualdehyde + NADP+ + H2O <=> Toluate + NADPH + H+ (R05289, EC 1.2.1.28). Catalysed by benzaldehyde dehydrogenase (NAD): Tmz1t_1839.
* 2-Methylbenzaldehyde => o-Toluate. 2-Methylbenzaldehyde + NADP+ + H2O <=> o-Toluate + NADPH + H+ (R05663, EC 1.2.1.28). Catalysed by benzaldehyde dehydrogenase (NAD): Tmz1t_1839.
* 3-Methylbenzaldehyde => m-Methylbenzoate. 3-Methylbenzaldehyde + NADP+ + H2O <=> m-Methylbenzoate + NADPH + H+ (R05664, EC 1.2.1.28). Catalysed by benzaldehyde dehydrogenase (NAD): Tmz1t_1839.
* Benzaldehyde => Benzoate. Benzaldehyde + NAD+ + H2O <=> Benzoate + NADH + H+ (R01419, EC 1.2.1.28). Catalysed by benzaldehyde dehydrogenase (NAD): Tmz1t_1839.
* Toluate => cis-1,2-Dihydroxy-4-methylcyclohexa-3,5-diene-1-carboxylate. Toluate + Oxygen + NADPH + H+ <=> cis-1,2-Dihydroxy-4-methylcyclohexa-3,5-diene-1-carboxylate + NADP+ (R05291, EC 1.14.12.-). Catalysed by benzoate/toluate 1,2-dioxygenase subunit alpha: Tmz1t_3096; benzoate/toluate 1,2-dioxygenase subunit beta: Tmz1t_3097; benzoate/toluate 1,2-dioxygenase reductase component: Tmz1t_3098.
* cis-1,2-Dihydroxy-4-methylcyclohexa-3,5-diene-1-carboxylate => 4-Methylcatechol. cis-1,2-Dihydroxy-4-methylcyclohexa-3,5-diene-1-carboxylate + NADP+ <=> 4-Methylcatechol + CO2 + NADPH + H+ (R05293, EC 1.3.1.67). Catalysed by dihydroxycyclohexadiene carboxylate dehydrogenase: Tmz1t_3099.
* 3,4-Dihydroxybenzoate => 3-Carboxy-cis,cis-muconate. 3,4-Dihydroxybenzoate + Oxygen <=> 3-Carboxy-cis,cis-muconate (R01631, EC 1.13.11.3). Catalysed by protocatechuate 3,4-dioxygenase, beta subunit: Tmz1t_1486.
* 4-Hydroxybenzoyl-CoA => Benzoyl-CoA. 4-Hydroxybenzoyl-CoA + Reduced ferredoxin <=> Benzoyl-CoA + Oxidized ferredoxin + H2O (R05316, EC 1.1.7.1). Catalysed by 4-hydroxybenzoyl-CoA reductase subunit gamma: Tmz1t_0224; 4-hydroxybenzoyl-CoA reductase subunit alpha: Tmz1t_0225; 4-hydroxybenzoyl-CoA reductase subunit beta: Tmz1t_0226.
* Benzoate => (1R,6S)-1,6-Dihydroxycyclohexa-2,4-diene-1-carboxylate. Benzoate + NADPH + H+ + Oxygen <=> (1R,6S)-1,6-Dihydroxycyclohexa-2,4-diene-1-carboxylate + NADP+ (R05622, EC 1.14.12.10). Catalysed by benzoate/toluate 1,2-dioxygenase subunit alpha: Tmz1t_3096; benzoate/toluate 1,2-dioxygenase subunit beta: Tmz1t_3097; benzoate/toluate 1,2-dioxygenase reductase component: Tmz1t_3098.
* 2,3-Dihydroxytoluene => 2-Hydroxy-6-keto-2,4-heptadienoate. 2,3-Dihydroxytoluene + Oxygen <=> 2-Hydroxy-6-keto-2,4-heptadienoate (R04089, EC 1.13.11.2). Catalysed by catechol 2,3-dioxygenase: Tmz1t_3093, Tmz1t_3109.
* Toluene => o-Cresol. Toluene + Oxygen + NADH + H+ <=> o-Cresol + NAD+ + H2O (R03560, EC 1.14.13.243). Catalysed by phenol/toluene 2-monooxygenase (NADH) P3/A3: Tmz1t_3113; phenol/toluene 2-monooxygenase (NADH) P1/A1: Tmz1t_3115; phenol/toluene 2-monooxygenase (NADH) P2/A2: Tmz1t_3114; phenol/toluene 2-monooxygenase (NADH) P4/A4: Tmz1t_3112; phenol/toluene 2-monooxygenase (NADH) P5/A5: Tmz1t_3111; phenol/toluene 2-monooxygenase (NADH) P0/A0: Tmz1t_3116.
* o-Cresol => 2,3-Dihydroxytoluene. o-Cresol + Oxygen + NADH + H+ <=> 2,3-Dihydroxytoluene + NAD+ + H2O (R03608, EC 1.14.13.243). Catalysed by phenol/toluene 2-monooxygenase (NADH) P3/A3: Tmz1t_3113; phenol/toluene 2-monooxygenase (NADH) P1/A1: Tmz1t_3115; phenol/toluene 2-monooxygenase (NADH) P2/A2: Tmz1t_3114; phenol/toluene 2-monooxygenase (NADH) P4/A4: Tmz1t_3112; phenol/toluene 2-monooxygenase (NADH) P5/A5: Tmz1t_3111; phenol/toluene 2-monooxygenase (NADH) P0/A0: Tmz1t_3116.
* 3-Hydroxybenzaldehyde => 3-Hydroxybenzoate. 3-Hydroxybenzaldehyde + NAD+ + H2O <=> 3-Hydroxybenzoate + NADH + H+ (R07667, EC 1.2.1.28). Catalysed by benzaldehyde dehydrogenase (NAD): Tmz1t_1839.
* Phenol => 4-Hydroxybenzoate. 4-Hydroxybenzoate <=> Phenol + CO2 (R01238, EC 4.1.1.61). Catalysed by flavin prenyltransferase: Tmz1t_0445.
* 3-Vinylcatechol => 2-Hydroxy-6-oxoocta-2,4,7-trienoate. 3-Vinylcatechol + Oxygen <=> 2-Hydroxy-6-oxoocta-2,4,7-trienoate (R05404, EC 1.13.11.2). Catalysed by catechol 2,3-dioxygenase: Tmz1t_3093, Tmz1t_3109.
* 2-Hydroxy-6-oxoocta-2,4,7-trienoate => Acrylic acid + 2-Hydroxy-2,4-pentadienoate. 2-Hydroxy-6-oxoocta-2,4,7-trienoate + H2O <=> 2-Hydroxy-2,4-pentadienoate + Acrylic acid (R05362, EC 3.7.1.9). Catalysed by 2-hydroxymuconate-semialdehyde hydrolase: Tmz1t_3110.
* 3-(3-Hydroxyphenyl)propanoic acid => 3-(2,3-Dihydroxyphenyl)propanoate. 3-(3-Hydroxyphenyl)propanoic acid + Oxygen + NADH + H+ <=> 3-(2,3-Dihydroxyphenyl)propanoate + H2O + NAD+ (R06786, EC 1.14.13.127). Catalysed by 3-(3-hydroxy-phenyl)propionate hydroxylase: Tmz1t_0850.
* 1-Hydroxymethylnaphthalene => 1-Naphthaldehyde. 1-Hydroxymethylnaphthalene + NAD+ <=> 1-Naphthaldehyde + NADH + H+ (R06917, EC 1.1.1.1). Catalysed by S-(hydroxymethyl)glutathione dehydrogenase / alcohol dehydrogenase: Tmz1t_0608; alcohol dehydrogenase, propanol-preferring: Tmz1t_2296.
* (2-Naphthyl)methanol => 2-Naphthaldehyde. (2-Naphthyl)methanol + NAD+ <=> 2-Naphthaldehyde + NADH + H+ (R06927, EC 1.1.1.1). Catalysed by S-(hydroxymethyl)glutathione dehydrogenase / alcohol dehydrogenase: Tmz1t_0608; alcohol dehydrogenase, propanol-preferring: Tmz1t_2296.
* 2-Fluorobenzoate => 6-Fluorocyclohexadiene-cis,cis-1,2-diol-1-carboxylate. 2-Fluorobenzoate + NADH + H+ + Oxygen <=> 6-Fluorocyclohexadiene-cis,cis-1,2-diol-1-carboxylate + NAD+ (R08101, EC 1.14.12.10). Catalysed by benzoate/toluate 1,2-dioxygenase subunit alpha: Tmz1t_3096; benzoate/toluate 1,2-dioxygenase subunit beta: Tmz1t_3097; benzoate/toluate 1,2-dioxygenase reductase component: Tmz1t_3098.
* 3-Fluorobenzoate => 5-Fluorocyclohexadiene-cis,cis-1,2-diol-1-carboxylate. 3-Fluorobenzoate + NADH + H+ + Oxygen <=> 5-Fluorocyclohexadiene-cis,cis-1,2-diol-1-carboxylate + NAD+ (R08109, EC 1.14.12.10). Catalysed by benzoate/toluate 1,2-dioxygenase subunit alpha: Tmz1t_3096; benzoate/toluate 1,2-dioxygenase subunit beta: Tmz1t_3097; benzoate/toluate 1,2-dioxygenase reductase component: Tmz1t_3098.
* 5-Fluorocyclohexadiene-cis,cis-1,2-diol-1-carboxylate => 4-Fluorocatechol. 5-Fluorocyclohexadiene-cis,cis-1,2-diol-1-carboxylate + NAD+ <=> 4-Fluorocatechol + NADH + CO2 + H+ (R08112, EC 1.3.1.25). Catalysed by dihydroxycyclohexadiene carboxylate dehydrogenase: Tmz1t_3099.
* 4-Fluorobenzoate => 4-Fluorocyclohexadiene-cis,cis-1,2-diol-1-carboxylate. 4-Fluorobenzoate + NADH + H+ + Oxygen <=> 4-Fluorocyclohexadiene-cis,cis-1,2-diol-1-carboxylate + NAD+ (R08110, EC 1.14.12.10). Catalysed by benzoate/toluate 1,2-dioxygenase subunit alpha: Tmz1t_3096; benzoate/toluate 1,2-dioxygenase subunit beta: Tmz1t_3097; benzoate/toluate 1,2-dioxygenase reductase component: Tmz1t_3098.
* 4-Fluorocyclohexadiene-cis,cis-1,2-diol-1-carboxylate => 4-Fluorocatechol. 4-Fluorocyclohexadiene-cis,cis-1,2-diol-1-carboxylate + NAD+ <=> 4-Fluorocatechol + NADH + CO2 + H+ (R08113, EC 1.3.1.25). Catalysed by dihydroxycyclohexadiene carboxylate dehydrogenase: Tmz1t_3099.

Name of this pathway: Degradation of aromatic compounds - Thauera aminoaromatica
KEGG pathway tmz01220
Class: Pathway map

[Modules complete in this genome]
* Benzoyl-CoA degradation, benzoyl-CoA => 3-hydroxypimeloyl-CoA (M00541)
* Benzene degradation, benzene => catechol (M00548)
* Benzoate degradation, benzoate => catechol / methylbenzoate => methylcatechol (M00551)
* Catechol meta-cleavage, catechol => acetyl-CoA / 4-methylcatechol => propanoyl-CoA (M00569)
